39491.0 (lanl/friendlyNets): molybdenum cofactor biosynthesis
Organism: Agathobacter rectalis
4 reactions and 4 genes.
The model file names no subsystems; reactions are grouped by the subsystem or pathway that their identifiers have in BiGG, VMH, KEGG or MetaCyc, so a group may be only a fragment of its pathway.

1. rxn45425_c0, EC 4.1.99.22
   A(H2) + S-Adenosyl-L-methionine + GTP <=> 5'-Deoxyadenosine + an oxidized electron carrier + (8S)-3',8-cyclo-7,8-dihydroguanosine 5'-triphosphate + L-Methionine + H+  (cytosol)
   Genes: UTB42899.1

2. rxn45996_c0, EC 4.6.1.17
   H2O + (8S)-3',8-cyclo-7,8-dihydroguanosine 5'-triphosphate <=> 8-amino-2,12,12-trihydroxy-4,4a,5a,6,9,10,11,11a,12,12a-decahydro-[1,3,2]dioxaphosphinino[4',5':5,6]pyrano[3,2-g]pteridine 2-oxide + PPi  (cytosol)
   Genes: UTB43971.1

3. ATP:molybdopterin adenylyltransferase, EC 2.7.7.75
   Molybdopterin + ATP <=> PPi + 5'-O-{[({[(5aR,8R,9aR)-2-amino-4-oxo-6-sulfanyl-7-sulfido-3,5,5a,8,9a,10-hexahydro-4H-pyrano[3,2-g]pteridin-8-yl]methoxy}phosphinato)oxy]phosphinato}adenosine  (cytosol)
   Genes: UTB42897.1

4. adenylyl-molybdopterin:molybdate molybdate transferase (AMP-forming), EC 2.10.1.1
   Molybdate + 5'-O-{[({[(5aR,8R,9aR)-2-amino-4-oxo-6-sulfanyl-7-sulfido-3,5,5a,8,9a,10-hexahydro-4H-pyrano[3,2-g]pteridin-8-yl]methoxy}phosphinato)oxy]phosphinato}adenosine + H+ => Mo-molybdopterin + H2O + AMP  (cytosol)
   Genes: UTB42898.1

Genes: UTB42899.1, UTB43971.1, UTB42898.1, UTB42897.1